B_uniformis_HM_715 (behzadk/ParaGEM): genome-scale metabolic model of an organism or community that the file does not name
File B_uniformis_HM_715.xml in the GitHub repository behzadk/ParaGEM.

The model has 1519 reactions, 1096 metabolites and 631 genes. Metabolites by compartment: cytosol 758, periplasm 179, extracellular space 159.
The model file names no subsystems; reactions are grouped by the subsystem or pathway that their identifiers have in BiGG, VMH, KEGG or MetaCyc, so a group may be only a fragment of its pathway.

Subsystems (reactions, genes):
- Exchange and demand reactions: 158, 0
- Cell Envelope Biosynthesis: 123, 41
- Glycerophospholipid metabolism: 118, 11
- Transport, Inner Membrane: 113, 26
- Cofactor and Prosthetic Group Biosynthesis: 94, 75
- Alternate Carbon Metabolism: 91, 86
- Nucleotide Salvage Pathway: 85, 41
- Transport: 68, 45
- Transport, Outer Membrane Porin: 62, 6
- Lipopolysaccharide Biosynthesis / Recycling: 49, 22
- Transport, extracellular: 39, 17
- Murein Recycling: 30, 18
- Tyrosine, Tryptophan, and Phenylalanine Metabolism: 24, 28
- Purine and Pyrimidine Biosynthesis: 23, 25
- Inorganic Ion Transport and Metabolism: 20, 10
- Membrane Lipid Metabolism: 19, 8
- Arginine and proline metabolism: 19, 15
- Folate Metabolism: 16, 15
- Glycolysis / Gluconeogenesis: 16, 25
- Valine, leucine, and isoleucine metabolism: 15, 11
- Histidine metabolism: 15, 14
- Methionine Metabolism: 14, 13
- Pentose phosphate pathway: 14, 19
- Murein Biosynthesis: 13, 6
- Threonine and Lysine Metabolism: 12, 13
- Transport, Outer Membrane: 11, 2
- Glycine and Serine Metabolism: 10, 11
- Reactions with no subsystem: 10, 7
- Cysteine Metabolism: 9, 17
- Alanine and Aspartate Metabolism: 9, 13
- Mannan Metabolism: 9, 3
- Nitrogen metabolism: 8, 4
- Amino Acid Metabolism: 8, 5
- Citric Acid Cycle: 7, 8
- Glutamate metabolism: 7, 9
- NAD Metabolism: 7, 5
- Pyruvate metabolism: 6, 9
- Oxidative Phosphorylation: 6, 8
- Energy Metabolism: 6, 7
- Xylan Metabolism: 6, 4
- 4 hydroxyphenylacetate catabolism: 5, 3
- Nucleotides and nucleic acids: 5, 2
- Methylglyoxal Metabolism: 5, 7
- Glucan Metabolism: 5, 4
- Nucleotide Metabolism: 4, 4
- Aromatic Compound degradation: 4, 0
- Central Metabolism: 4, 7
- Galactose metabolism: 4, 2
- Vitamins and Cofactor Biosynthesis: 4, 2
- Anaplerotic Reactions: 4, 4
- Tyrosine metabolism: 3, 1
- Lipids: 3, 3
- Fatty Acid Degradation: 3, 3
- Starch metabolism: 3, 2
- Starch and sucrose metabolism: 3, 5
- Butanoate metabolism: 3, 3
- Pyrimidine metabolism: 3, 3
- Fatty acid activation: 3, 3
- Glycine, serine, alanine, and threonine metabolism: 3, 3
- Amino acids and related molecules: 3, 3
- Fatty acid synthesis: 3, 2
- Carbohydrates and related molecules: 3, 1
- Fructose and mannose metabolism: 3, 2
- TCA cycle: 3, 6
- PHAs Metabolism: 2, 0
- Propanoate metabolism: 2, 2
- Nucleotides: 2, 3
- Coenzymes and prosthetic groups: 2, 1
- Alanine, aspartate and glutamate metabolism: 2, 2
- Cellulose Metabolism: 2, 2
- Secondary transporters: 2, 1
- Riboflavin metabolism: 2, 4
- Fatty Acid Metabolism: 2, 0
- Nitrite metabolism: 2, 2
- Laminarine Metabolism: 2, 3
- Membrane bioenergetics: 2, 1
- Biomass and maintenance functions: 2, 3
- Gluconeogenesis: 2, 1
- Respiration: 2, 1
- 3PG transport: 1, 0
- Aminosugars metabolism: 1, 0
- IMP Biosynthesis: 1, 1
- Tryptophan metabolism: 1, 0
- Purine metabolism: 1, 0
- Phenylalanine, tyrosine and tryptophan biosynthesis: 1, 2
- Alternate Carbon and Nitrogen source, Amines and Polyamines Metabolism: 1, 1
- Lysine biosynthesis: 1, 1
- Respiratory chain: 1, 2
- Glycine, serine and threonine metabolism: 1, 0
- One carbon pool by folate: 1, 2
- Putative Transporters: 1, 1
- Glyoxylate Metabolism: 1, 1
- Glycogen Metabolism: 1, 1
- Calvin cycle/Pentose phosphate pathway: 1, 1
- Fatty acid elongation: 1, 2
- Terpenoid backbone biosynthesis: 1, 1
- Inositol phosphate metabolism: 1, 1
- Nicotinate and nicotinamide metabolism: 1, 1
- Nitrate Reduction Pathway: 1, 0
- Valine, leucine and isoleucine degradation: 1, 0
- Folate biosynthesis: 1, 1
- Aromatic Acid Breakdown: 1, 1
- Vitamin B6 metabolism: 1, 1
- Pyridoxine Metabolism: 1, 1
- Raffinose Metabolism: 1, 1
- Alternate Carbon source: 1, 1
- Glycogen and sucrose metabolism: 1, 1
- Glyoxylate and dicarboxylate metabolism: 1, 1
- Oxidoreduction of electron transfer metabolites: 1, 0
- FUM transport: 1, 1
- Sulfur metabolism: 1, 0
- Lipopolysaccharide biosynthesis: 1, 1
- Cofactor and Prosthetic Group Metabolism: 1, 3

Biomass reaction Biomass reaction: 0.00022315 10-Formyltetrahydrofolate [cytosol] + 0.514035 L-Alanine [cytosol] + 0.00022315 S-Adenosyl-L-methionine [cytosol] + 0.295991 L-Arginine [cytosol] + 0.241217 L-Asparagine [cytosol] + 0.241217 L-Aspartate [cytosol] + 54.1613 ATP [cytosol] + 0.00520851 Calcium [cytosol] + 0.00520851 Chloride [cytosol] + 0.000576388 Coenzyme A [cytosol] + 0.000100067 Co2+ [cytosol] + 0.133598 CTP [cytosol] + 0.000709478 Cu2+ [cytosol] + 0.0916417 L-Cysteine [cytosol] + 0.0261836 DATP [cytosol] + 0.0270352 DCTP [cytosol] + 0.0270352 DGTP [cytosol] + 0.0261836 DTTP [cytosol] + 0.00022315 Flavin adenine dinucleotide oxidized [cytosol] + 0.00671952 Fe2+ [cytosol] + 0.00781326 Fe3+ [cytosol] + 0.263337 L-Glutamine [cytosol] + 0.263337 L-Glutamate [cytosol] + 0.613051 Glycine [cytosol] + 0.215241 GTP [cytosol] + 48.6343 H2O [cytosol] + 0.0948018 L-Histidine [cytosol] + 0.290725 L-Isoleucine [cytosol] + 0.195325 Potassium [cytosol] + 0.0194691 KDO(2)-lipid IV(A) [periplasm] + 0.450835 L-Leucine [cytosol] + 0.343392 L-Lysine [cytosol] + 0.15379 L-Methionine [cytosol] + 0.00868085 Magnesium [cytosol] + 0.00022315 5,10-Methylenetetrahydrofolate [cytosol] + 0.000691466 Mn2+ [cytosol] + 0.000100067 Menaquinol 8 [cytosol] + 0.0139034 Two disacharide linked murein units, pentapeptide crosslinked tetrapeptide (A2pm->D-ala) (middle of chain) [periplasm] + 0.00183223 Nicotinamide adenine dinucleotide [cytosol] + 0.000447301 Nicotinamide adenine dinucleotide phosphate [cytosol] + 0.01788 Phosphatidylethanolamine (dihexadecanoyl, n-C16:0) [cytosol] + 0.045977 Phosphatidylethanolamine (dihexadecanoyl, n-C16:0) [periplasm] + 0.0541905 Phosphatidylethanolamine (dihexadec-9enoyl, n-C16:1) [cytosol] + 0.0210742 Phosphatidylethanolamine (dihexadec-9enoyl, n-C16:1) [periplasm] + 0.18539 L-Phenylalanine [cytosol] + 0.00022315 Protoheme [cytosol] + 0.221204 L-Proline [cytosol] + 0.00022315 Pyridoxal 5'-phosphate [cytosol] + 0.00022315 Riboflavin [cytosol] + 0.215937 L-Serine [cytosol] + 0.00022315 Siroheme [cytosol] + 0.00434092 Sulfate [cytosol] + 0.00022315 5,6,7,8-Tetrahydrofolate [cytosol] + 0.00022315 Thiamine diphosphate [cytosol] + 0.253858 L-Threonine [cytosol] + 0.0568813 L-Tryptophan [cytosol] + 0.137989 L-Tyrosine [cytosol] + 0.144201 UTP [cytosol] + 0.423447 L-Valine [cytosol] + 0.00034123 Zinc [cytosol] => 53.9864 ADP [cytosol] + 53.9864 H+ [cytosol] + 53.982 Phosphate [cytosol] + 0.774424 Diphosphate [cytosol]